The Consensus Genome-Scale Metabolic Model of Yeast (uditakankananonononono/weird-11-ai-evolved-biofactories): Glycerophospholipid metabolism (part 1 of 4)
Organism: Saccharomyces cerevisiae S288C
472 reactions and 32 genes.

1. ethanolamine kinase (r_0368), EC 2.7.1.32, 2.7.1.82
   ATP + ethanolamine => ADP + H+ + O-phosphoethanolamine  (cytoplasm)
   Genes: EKI1 or CKI1
   Evidence: PMID 9506987

2. phosphoethanolamine cytidyltransferase (r_0885), EC 2.7.7.14
   CTP + H+ + O-phosphoethanolamine => CDP-ethanolamine + diphosphate  (cytoplasm)
   Genes: ECT1

3. glycerol-3-phosphate dehydrogenase (NAD) (r_0491), EC 1.1.1.8
   dihydroxyacetone phosphate + H+ + NADH => glycerol 3-phosphate + NAD  (cytoplasm)
   Genes: GPD1 or GPD2
   Evidence: PMID 8196651

4. glycerophosphodiester phosphodiesterase (glycerophosphocholine) (r_0497), EC 3.1.4.46
   H2O + sn-glycero-3-phosphocholine => choline + glycerol 3-phosphate + H+  (cytoplasm)
   Genes: GDE1
   Evidence: PMID 16141200

5. choline kinase (r_0273), EC 2.7.1.32
   ATP + choline => ADP + choline phosphate + H+  (cytoplasm)
   Genes: CKI1
   Evidence: PMID 10329685

6. choline phosphate cytididyltransferase (r_0274), EC 2.7.7.15
   choline phosphate + CTP + H+ => CDP-choline + diphosphate  (cytoplasm)
   Genes: PCT1

7. acyl dhap reductase (16:0), ER membrane (r_2324), EC 1.1.1.101
   H+ + NADPH + acylglycerone phosphate (16:0) => NADP(+) + 1-acyl-sn-glycerol 3-phosphate (16:0)  (endoplasmic reticulum membrane)
   Genes: AYR1
   Evidence: PMID 22345606

8. acyl dhap reductase (16:1), ER membrane (r_2325), EC 1.1.1.101
   H+ + NADPH + acylglycerone phosphate (16:1) => NADP(+) + 1-acyl-sn-glycerol 3-phosphate (16:1)  (endoplasmic reticulum membrane)
   Genes: AYR1
   Evidence: PMID 22345606

9. acyl dhap reductase (18:0), ER membrane (r_2326), EC 1.1.1.101
   H+ + NADPH + acylglycerone phosphate (18:0) => NADP(+) + 1-acyl-sn-glycerol 3-phosphate (18:0)  (endoplasmic reticulum membrane)
   Genes: AYR1
   Evidence: PMID 22345606

10. acyl dhap reductase (18:1), ER membrane (r_2327), EC 1.1.1.101
   H+ + NADPH + acylglycerone phosphate (18:1) => NADP(+) + 1-acyl-sn-glycerol 3-phosphate (18:1)  (endoplasmic reticulum membrane)
   Genes: AYR1
   Evidence: PMID 22345606

11. acyl dhap reductase (16:0), lipid particle (r_2328), EC 1.1.1.101
   H+ + acylglycerone phosphate (16:0) + NADPH => 1-acyl-sn-glycerol 3-phosphate (16:0) + NADP(+)  (lipid particle)
   Genes: AYR1
   Evidence: PMID 22345606

12. acyl dhap reductase (16:1), lipid particle (r_2329), EC 1.1.1.101
   H+ + acylglycerone phosphate (16:1) + NADPH => 1-acyl-sn-glycerol 3-phosphate (16:1) + NADP(+)  (lipid particle)
   Genes: AYR1
   Evidence: PMID 22345606

13. acyl dhap reductase (18:0), lipid particle (r_2330), EC 1.1.1.101
   H+ + acylglycerone phosphate (18:0) + NADPH => 1-acyl-sn-glycerol 3-phosphate (18:0) + NADP(+)  (lipid particle)
   Genes: AYR1
   Evidence: PMID 22345606

14. acyl dhap reductase (18:1), lipid particle (r_2331), EC 1.1.1.101
   H+ + acylglycerone phosphate (18:1) + NADPH => 1-acyl-sn-glycerol 3-phosphate (18:1) + NADP(+)  (lipid particle)
   Genes: AYR1
   Evidence: PMID 22345606

15. CDP-diacylglycerol synthase (1-16:0, 2-16:1), mitochondrial membrane (r_2440), EC 2.7.7.41
   phosphatidate (1-16:0, 2-16:1) + CTP + H+ <=> diphosphate + CDP-diacylglycerol (1-16:0, 2-16:1)  (mitochondrial membrane)
   Genes: CDS1
   Evidence: PMID 22345606

16. phosphatidylglycerolphosphate synthase (1-16:0, 2-16:1), mitochondrial membrane (r_2536), EC 2.7.8.5
   CDP-diacylglycerol (1-16:0, 2-16:1) + glycerol 3-phosphate => CMP + 3-(3-sn-phosphatidyl)-sn-glycerol 1-phosphate (1-16:0, 2-16:1)  (mitochondrial membrane)
   Genes: PGS1
   Evidence: PMID 22345606
   Note: model.S(1588,1228) curated (PR #222)

17. PGP phosphatase (1-16:0, 2-16:1), mitochondrial membrane (r_2542), EC 3.1.3.27
   3-(3-sn-phosphatidyl)-sn-glycerol 1-phosphate (1-16:0, 2-16:1) + H2O => 2 H+ + phosphatidylglycerol (1-16:0, 2-16:1) + phosphate  (mitochondrial membrane)
   Genes: GEP4
   Evidence: PMID 22345606
   Note: model.S(1588,1234) curated (PR #222)

18. CL synthase (1-16:0, 2-16:1, 3-16:0, 4-16:1), mitochondrial membrane (r_2548), EC 2.7.8.41
   CDP-diacylglycerol (1-16:0, 2-16:1) + phosphatidylglycerol (1-16:0, 2-16:1) => 2 H+ + CMP + cardiolipin (1-16:0, 2-16:1, 3-16:0, 4-16:1)  (mitochondrial membrane)
   Genes: CRD1
   Evidence: PMID 22345606
   Note: model.S(1588,1240) curated (PR #222)

19. CL (1-16:0, 2-16:1, 3-16:0, 4-16:1) phospholipase (1-position), mitochondrial membrane (r_2584), EC 3.5.1.-
   H2O + cardiolipin (1-16:0, 2-16:1, 3-16:0, 4-16:1) => H+ + monolysocardiolipin (2-16:1, 3-16:0, 4-16:1) + palmitate  (mitochondrial membrane)
   Genes: CLD1
   Evidence: PMID 22345606

20. MLCL (2-16:1, 3-16:0, 4-16:1):PC (1-16:0, 2-16:1) acyltransferase, mitochondrial membrane (r_2620), EC 2.3.1.23
   monolysocardiolipin (2-16:1, 3-16:0, 4-16:1) + phosphatidylcholine (1-16:0, 2-16:1) <=> cardiolipin (1-16:1, 2-16:1, 3-16:0, 4-16:1) + 1-acylglycerophosphocholine (16:0)  (mitochondrial membrane)
   Genes: TAZ1
   Evidence: PMID 22345606

21. CL (1-16:1, 2-16:1, 3-16:0, 4-16:1) phospholipase (3-position), mitochondrial membrane (r_2605), EC 3.5.1.-
   H2O + cardiolipin (1-16:1, 2-16:1, 3-16:0, 4-16:1) => H+ + palmitate + monolysocardiolipin (1-16:1, 2-16:1, 4-16:1)  (mitochondrial membrane)
   Genes: CLD1
   Evidence: PMID 22345606

22. MLCL (1-16:1, 2-16:1, 4-16:1):PC (1-16:0, 2-16:1) acyltransferase, mitochondrial membrane (r_2732), EC 2.3.1.23
   monolysocardiolipin (1-16:1, 2-16:1, 4-16:1) + phosphatidylcholine (1-16:0, 2-16:1) <=> cardiolipin (1-16:1, 2-16:1, 3-16:1, 4-16:1) + 1-acylglycerophosphocholine (16:0)  (mitochondrial membrane)
   Genes: TAZ1
   Evidence: PMID 22345606

23. MLCL (2-16:1, 3-16:1, 4-16:1):PC (1-16:0, 2-16:1) acyltransferase, mitochondrial membrane (r_2628), EC 2.3.1.23
   monolysocardiolipin (2-16:1, 3-16:1, 4-16:1) + phosphatidylcholine (1-16:0, 2-16:1) <=> cardiolipin (1-16:1, 2-16:1, 3-16:1, 4-16:1) + 1-acylglycerophosphocholine (16:0)  (mitochondrial membrane)
   Genes: TAZ1
   Evidence: PMID 22345606

24. MLCL (2-16:1, 3-16:1, 4-16:1):PC (1-16:1, 2-16:1) acyltransferase, mitochondrial membrane (r_2629), EC 2.3.1.23
   monolysocardiolipin (2-16:1, 3-16:1, 4-16:1) + phosphatidylcholine (1-16:1, 2-16:1) <=> cardiolipin (1-16:1, 2-16:1, 3-16:1, 4-16:1) + 1-acylglycerophosphocholine (16:1)  (mitochondrial membrane)
   Genes: TAZ1
   Evidence: PMID 22345606

25. MLCL (2-16:1, 3-16:1, 4-16:1):PC (1-18:0, 2-16:1) acyltransferase, mitochondrial membrane (r_2630), EC 2.3.1.23
   monolysocardiolipin (2-16:1, 3-16:1, 4-16:1) + phosphatidylcholine (1-18:0, 2-16:1) <=> cardiolipin (1-16:1, 2-16:1, 3-16:1, 4-16:1) + 1-acylglycerophosphocholine (18:0)  (mitochondrial membrane)
   Genes: TAZ1
   Evidence: PMID 22345606

26. MLCL (2-16:1, 3-16:1, 4-16:1):PC (1-18:1, 2-16:1) acyltransferase, mitochondrial membrane (r_2631), EC 2.3.1.23
   monolysocardiolipin (2-16:1, 3-16:1, 4-16:1) + phosphatidylcholine (1-18:1, 2-16:1) <=> cardiolipin (1-16:1, 2-16:1, 3-16:1, 4-16:1) + 1-acylglycerophosphocholine (18:1)  (mitochondrial membrane)
   Genes: TAZ1
   Evidence: PMID 22345606

27. MLCL (1-16:1, 2-16:1, 4-16:1):PC (1-16:1, 2-16:1) acyltransferase, mitochondrial membrane (r_2733), EC 2.3.1.23
   monolysocardiolipin (1-16:1, 2-16:1, 4-16:1) + phosphatidylcholine (1-16:1, 2-16:1) <=> cardiolipin (1-16:1, 2-16:1, 3-16:1, 4-16:1) + 1-acylglycerophosphocholine (16:1)  (mitochondrial membrane)
   Genes: TAZ1
   Evidence: PMID 22345606

28. MLCL (1-16:1, 2-16:1, 4-16:1):PC (1-18:0, 2-16:1) acyltransferase, mitochondrial membrane (r_2734), EC 2.3.1.23
   monolysocardiolipin (1-16:1, 2-16:1, 4-16:1) + phosphatidylcholine (1-18:0, 2-16:1) <=> cardiolipin (1-16:1, 2-16:1, 3-16:1, 4-16:1) + 1-acylglycerophosphocholine (18:0)  (mitochondrial membrane)
   Genes: TAZ1
   Evidence: PMID 22345606

29. MLCL (1-16:1, 2-16:1, 4-16:1):PC (1-18:1, 2-16:1) acyltransferase, mitochondrial membrane (r_2735), EC 2.3.1.23
   monolysocardiolipin (1-16:1, 2-16:1, 4-16:1) + phosphatidylcholine (1-18:1, 2-16:1) <=> cardiolipin (1-16:1, 2-16:1, 3-16:1, 4-16:1) + 1-acylglycerophosphocholine (18:1)  (mitochondrial membrane)
   Genes: TAZ1
   Evidence: PMID 22345606

30. MLCL (2-16:1, 3-16:0, 4-16:1):PC (1-18:1, 2-16:1) acyltransferase, mitochondrial membrane (r_2623), EC 2.3.1.23
   monolysocardiolipin (2-16:1, 3-16:0, 4-16:1) + phosphatidylcholine (1-18:1, 2-16:1) <=> cardiolipin (1-16:1, 2-16:1, 3-16:0, 4-16:1) + 1-acylglycerophosphocholine (18:1)  (mitochondrial membrane)
   Genes: TAZ1
   Evidence: PMID 22345606

31. MLCL (2-16:1, 3-16:0, 4-16:1):PC (1-16:1, 2-16:1) acyltransferase, mitochondrial membrane (r_2621), EC 2.3.1.23
   monolysocardiolipin (2-16:1, 3-16:0, 4-16:1) + phosphatidylcholine (1-16:1, 2-16:1) <=> cardiolipin (1-16:1, 2-16:1, 3-16:0, 4-16:1) + 1-acylglycerophosphocholine (16:1)  (mitochondrial membrane)
   Genes: TAZ1
   Evidence: PMID 22345606

32. MLCL (2-16:1, 3-16:0, 4-16:1):PC (1-18:0, 2-16:1) acyltransferase, mitochondrial membrane (r_2622), EC 2.3.1.23
   monolysocardiolipin (2-16:1, 3-16:0, 4-16:1) + phosphatidylcholine (1-18:0, 2-16:1) <=> cardiolipin (1-16:1, 2-16:1, 3-16:0, 4-16:1) + 1-acylglycerophosphocholine (18:0)  (mitochondrial membrane)
   Genes: TAZ1
   Evidence: PMID 22345606

33. MLCL (2-16:1, 3-16:0, 4-16:1):PC (1-18:0, 2-18:1) acyltransferase, mitochondrial membrane (r_2626), EC 2.3.1.23
   monolysocardiolipin (2-16:1, 3-16:0, 4-16:1) + phosphatidylcholine (1-18:0, 2-18:1) <=> cardiolipin (1-18:1, 2-16:1, 3-16:0, 4-16:1) + 1-acylglycerophosphocholine (18:0)  (mitochondrial membrane)
   Genes: TAZ1
   Evidence: PMID 22345606

34. CL (1-18:1, 2-16:1, 3-16:0, 4-16:1) phospholipase (3-position), mitochondrial membrane (r_2611), EC 3.5.1.-
   H2O + cardiolipin (1-18:1, 2-16:1, 3-16:0, 4-16:1) => H+ + palmitate + monolysocardiolipin (1-18:1, 2-16:1, 4-16:1)  (mitochondrial membrane)
   Genes: CLD1
   Evidence: PMID 22345606

35. MLCL (1-18:1, 2-16:1, 4-16:1):PC (1-16:0, 2-16:1) acyltransferase, mitochondrial membrane (r_2764), EC 2.3.1.23
   monolysocardiolipin (1-18:1, 2-16:1, 4-16:1) + phosphatidylcholine (1-16:0, 2-16:1) <=> cardiolipin (1-18:1, 2-16:1, 3-16:1, 4-16:1) + 1-acylglycerophosphocholine (16:0)  (mitochondrial membrane)
   Genes: TAZ1
   Evidence: PMID 22345606

36. MLCL (2-16:1, 3-16:1, 4-16:1):PC (1-16:0, 2-18:1) acyltransferase, mitochondrial membrane (r_2632), EC 2.3.1.23
   monolysocardiolipin (2-16:1, 3-16:1, 4-16:1) + phosphatidylcholine (1-16:0, 2-18:1) <=> cardiolipin (1-18:1, 2-16:1, 3-16:1, 4-16:1) + 1-acylglycerophosphocholine (16:0)  (mitochondrial membrane)
   Genes: TAZ1
   Evidence: PMID 22345606

37. MLCL (2-16:1, 3-16:1, 4-16:1):PC (1-16:1, 2-18:1) acyltransferase, mitochondrial membrane (r_2633), EC 2.3.1.23
   monolysocardiolipin (2-16:1, 3-16:1, 4-16:1) + phosphatidylcholine (1-16:1, 2-18:1) <=> cardiolipin (1-18:1, 2-16:1, 3-16:1, 4-16:1) + 1-acylglycerophosphocholine (16:1)  (mitochondrial membrane)
   Genes: TAZ1
   Evidence: PMID 22345606

38. MLCL (2-16:1, 3-16:1, 4-16:1):PC (1-18:0, 2-18:1) acyltransferase, mitochondrial membrane (r_2634), EC 2.3.1.23
   monolysocardiolipin (2-16:1, 3-16:1, 4-16:1) + phosphatidylcholine (1-18:0, 2-18:1) <=> cardiolipin (1-18:1, 2-16:1, 3-16:1, 4-16:1) + 1-acylglycerophosphocholine (18:0)  (mitochondrial membrane)
   Genes: TAZ1
   Evidence: PMID 22345606

39. MLCL (2-16:1, 3-16:1, 4-16:1):PC (1-18:1, 2-18:1) acyltransferase, mitochondrial membrane (r_2635), EC 2.3.1.23
   monolysocardiolipin (2-16:1, 3-16:1, 4-16:1) + phosphatidylcholine (1-18:1, 2-18:1) <=> cardiolipin (1-18:1, 2-16:1, 3-16:1, 4-16:1) + 1-acylglycerophosphocholine (18:1)  (mitochondrial membrane)
   Genes: TAZ1
   Evidence: PMID 22345606

40. MLCL (1-18:1, 2-16:1, 4-16:1):PC (1-16:1, 2-16:1) acyltransferase, mitochondrial membrane (r_2765), EC 2.3.1.23
   monolysocardiolipin (1-18:1, 2-16:1, 4-16:1) + phosphatidylcholine (1-16:1, 2-16:1) <=> cardiolipin (1-18:1, 2-16:1, 3-16:1, 4-16:1) + 1-acylglycerophosphocholine (16:1)  (mitochondrial membrane)
   Genes: TAZ1
   Evidence: PMID 22345606

41. MLCL (1-18:1, 2-16:1, 4-16:1):PC (1-18:0, 2-16:1) acyltransferase, mitochondrial membrane (r_2766), EC 2.3.1.23
   monolysocardiolipin (1-18:1, 2-16:1, 4-16:1) + phosphatidylcholine (1-18:0, 2-16:1) <=> cardiolipin (1-18:1, 2-16:1, 3-16:1, 4-16:1) + 1-acylglycerophosphocholine (18:0)  (mitochondrial membrane)
   Genes: TAZ1
   Evidence: PMID 22345606

42. MLCL (1-18:1, 2-16:1, 4-16:1):PC (1-18:1, 2-16:1) acyltransferase, mitochondrial membrane (r_2767), EC 2.3.1.23
   monolysocardiolipin (1-18:1, 2-16:1, 4-16:1) + phosphatidylcholine (1-18:1, 2-16:1) <=> cardiolipin (1-18:1, 2-16:1, 3-16:1, 4-16:1) + 1-acylglycerophosphocholine (18:1)  (mitochondrial membrane)
   Genes: TAZ1
   Evidence: PMID 22345606

43. MLCL (2-16:1, 3-16:0, 4-16:1):PC (1-18:1, 2-18:1) acyltransferase, mitochondrial membrane (r_2627), EC 2.3.1.23
   monolysocardiolipin (2-16:1, 3-16:0, 4-16:1) + phosphatidylcholine (1-18:1, 2-18:1) <=> cardiolipin (1-18:1, 2-16:1, 3-16:0, 4-16:1) + 1-acylglycerophosphocholine (18:1)  (mitochondrial membrane)
   Genes: TAZ1
   Evidence: PMID 22345606

44. MLCL (2-16:1, 3-16:0, 4-16:1):PC (1-16:0, 2-18:1) acyltransferase, mitochondrial membrane (r_2624), EC 2.3.1.23
   monolysocardiolipin (2-16:1, 3-16:0, 4-16:1) + phosphatidylcholine (1-16:0, 2-18:1) <=> cardiolipin (1-18:1, 2-16:1, 3-16:0, 4-16:1) + 1-acylglycerophosphocholine (16:0)  (mitochondrial membrane)
   Genes: TAZ1
   Evidence: PMID 22345606

45. MLCL (2-16:1, 3-16:0, 4-16:1):PC (1-16:1, 2-18:1) acyltransferase, mitochondrial membrane (r_2625), EC 2.3.1.23
   monolysocardiolipin (2-16:1, 3-16:0, 4-16:1) + phosphatidylcholine (1-16:1, 2-18:1) <=> cardiolipin (1-18:1, 2-16:1, 3-16:0, 4-16:1) + 1-acylglycerophosphocholine (16:1)  (mitochondrial membrane)
   Genes: TAZ1
   Evidence: PMID 22345606

46. MLCL (2-16:1, 3-18:0, 4-16:1):PC (1-16:1, 2-16:1) acyltransferase, mitochondrial membrane (r_2637), EC 2.3.1.23
   monolysocardiolipin (2-16:1, 3-18:0, 4-16:1) + phosphatidylcholine (1-16:1, 2-16:1) <=> cardiolipin (1-16:1, 2-16:1, 3-18:0, 4-16:1) + 1-acylglycerophosphocholine (16:1)  (mitochondrial membrane)
   Genes: TAZ1
   Evidence: PMID 22345606

47. CL (1-16:1, 2-16:1, 3-18:0, 4-16:1) phospholipase (3-position), mitochondrial membrane (r_2606), EC 3.5.1.-
   H2O + cardiolipin (1-16:1, 2-16:1, 3-18:0, 4-16:1) => H+ + stearate + monolysocardiolipin (1-16:1, 2-16:1, 4-16:1)  (mitochondrial membrane)
   Genes: CLD1
   Evidence: PMID 22345606

48. MLCL (1-16:1, 2-16:1, 4-16:1):PC (1-16:0, 2-18:1) acyltransferase, mitochondrial membrane (r_2736), EC 2.3.1.23
   monolysocardiolipin (1-16:1, 2-16:1, 4-16:1) + phosphatidylcholine (1-16:0, 2-18:1) <=> cardiolipin (1-16:1, 2-16:1, 3-18:1, 4-16:1) + 1-acylglycerophosphocholine (16:0)  (mitochondrial membrane)
   Genes: TAZ1
   Evidence: PMID 22345606

49. MLCL (2-16:1, 3-18:1, 4-16:1):PC (1-16:0, 2-16:1) acyltransferase, mitochondrial membrane (r_2644), EC 2.3.1.23
   monolysocardiolipin (2-16:1, 3-18:1, 4-16:1) + phosphatidylcholine (1-16:0, 2-16:1) <=> cardiolipin (1-16:1, 2-16:1, 3-18:1, 4-16:1) + 1-acylglycerophosphocholine (16:0)  (mitochondrial membrane)
   Genes: TAZ1
   Evidence: PMID 22345606

50. MLCL (2-16:1, 3-18:1, 4-16:1):PC (1-16:1, 2-16:1) acyltransferase, mitochondrial membrane (r_2645), EC 2.3.1.23
   monolysocardiolipin (2-16:1, 3-18:1, 4-16:1) + phosphatidylcholine (1-16:1, 2-16:1) <=> cardiolipin (1-16:1, 2-16:1, 3-18:1, 4-16:1) + 1-acylglycerophosphocholine (16:1)  (mitochondrial membrane)
   Genes: TAZ1
   Evidence: PMID 22345606

51. MLCL (2-16:1, 3-18:1, 4-16:1):PC (1-18:0, 2-16:1) acyltransferase, mitochondrial membrane (r_2646), EC 2.3.1.23
   monolysocardiolipin (2-16:1, 3-18:1, 4-16:1) + phosphatidylcholine (1-18:0, 2-16:1) <=> cardiolipin (1-16:1, 2-16:1, 3-18:1, 4-16:1) + 1-acylglycerophosphocholine (18:0)  (mitochondrial membrane)
   Genes: TAZ1
   Evidence: PMID 22345606

52. MLCL (2-16:1, 3-18:1, 4-16:1):PC (1-18:1, 2-16:1) acyltransferase, mitochondrial membrane (r_2647), EC 2.3.1.23
   monolysocardiolipin (2-16:1, 3-18:1, 4-16:1) + phosphatidylcholine (1-18:1, 2-16:1) <=> cardiolipin (1-16:1, 2-16:1, 3-18:1, 4-16:1) + 1-acylglycerophosphocholine (18:1)  (mitochondrial membrane)
   Genes: TAZ1
   Evidence: PMID 22345606

53. MLCL (1-16:1, 2-16:1, 4-16:1):PC (1-16:1, 2-18:1) acyltransferase, mitochondrial membrane (r_2737), EC 2.3.1.23
   monolysocardiolipin (1-16:1, 2-16:1, 4-16:1) + phosphatidylcholine (1-16:1, 2-18:1) <=> cardiolipin (1-16:1, 2-16:1, 3-18:1, 4-16:1) + 1-acylglycerophosphocholine (16:1)  (mitochondrial membrane)
   Genes: TAZ1
   Evidence: PMID 22345606

54. MLCL (1-16:1, 2-16:1, 4-16:1):PC (1-18:0, 2-18:1) acyltransferase, mitochondrial membrane (r_2738), EC 2.3.1.23
   monolysocardiolipin (1-16:1, 2-16:1, 4-16:1) + phosphatidylcholine (1-18:0, 2-18:1) <=> cardiolipin (1-16:1, 2-16:1, 3-18:1, 4-16:1) + 1-acylglycerophosphocholine (18:0)  (mitochondrial membrane)
   Genes: TAZ1
   Evidence: PMID 22345606

55. MLCL (1-16:1, 2-16:1, 4-16:1):PC (1-18:1, 2-18:1) acyltransferase, mitochondrial membrane (r_2739), EC 2.3.1.23
   monolysocardiolipin (1-16:1, 2-16:1, 4-16:1) + phosphatidylcholine (1-18:1, 2-18:1) <=> cardiolipin (1-16:1, 2-16:1, 3-18:1, 4-16:1) + 1-acylglycerophosphocholine (18:1)  (mitochondrial membrane)
   Genes: TAZ1
   Evidence: PMID 22345606

56. MLCL (2-16:1, 3-18:0, 4-16:1):PC (1-18:1, 2-16:1) acyltransferase, mitochondrial membrane (r_2639), EC 2.3.1.23
   monolysocardiolipin (2-16:1, 3-18:0, 4-16:1) + phosphatidylcholine (1-18:1, 2-16:1) <=> cardiolipin (1-16:1, 2-16:1, 3-18:0, 4-16:1) + 1-acylglycerophosphocholine (18:1)  (mitochondrial membrane)
   Genes: TAZ1
   Evidence: PMID 22345606

57. MLCL (2-16:1, 3-18:0, 4-16:1):PC (1-16:0, 2-16:1) acyltransferase, mitochondrial membrane (r_2636), EC 2.3.1.23
   monolysocardiolipin (2-16:1, 3-18:0, 4-16:1) + phosphatidylcholine (1-16:0, 2-16:1) <=> cardiolipin (1-16:1, 2-16:1, 3-18:0, 4-16:1) + 1-acylglycerophosphocholine (16:0)  (mitochondrial membrane)
   Genes: TAZ1
   Evidence: PMID 22345606

58. MLCL (2-16:1, 3-18:0, 4-16:1):PC (1-18:0, 2-16:1) acyltransferase, mitochondrial membrane (r_2638), EC 2.3.1.23
   monolysocardiolipin (2-16:1, 3-18:0, 4-16:1) + phosphatidylcholine (1-18:0, 2-16:1) <=> cardiolipin (1-16:1, 2-16:1, 3-18:0, 4-16:1) + 1-acylglycerophosphocholine (18:0)  (mitochondrial membrane)
   Genes: TAZ1
   Evidence: PMID 22345606

59. MLCL (2-16:1, 3-18:0, 4-16:1):PC (1-18:0, 2-18:1) acyltransferase, mitochondrial membrane (r_2642), EC 2.3.1.23
   monolysocardiolipin (2-16:1, 3-18:0, 4-16:1) + phosphatidylcholine (1-18:0, 2-18:1) <=> cardiolipin (1-18:1, 2-16:1, 3-18:0, 4-16:1) + 1-acylglycerophosphocholine (18:0)  (mitochondrial membrane)
   Genes: TAZ1
   Evidence: PMID 22345606

60. CL (1-18:1, 2-16:1, 3-18:0, 4-16:1) phospholipase (3-position), mitochondrial membrane (r_2612), EC 3.5.1.-
   H2O + cardiolipin (1-18:1, 2-16:1, 3-18:0, 4-16:1) => H+ + stearate + monolysocardiolipin (1-18:1, 2-16:1, 4-16:1)  (mitochondrial membrane)
   Genes: CLD1
   Evidence: PMID 22345606

61. MLCL (1-18:1, 2-16:1, 4-16:1):PC (1-16:0, 2-18:1) acyltransferase, mitochondrial membrane (r_2768), EC 2.3.1.23
   monolysocardiolipin (1-18:1, 2-16:1, 4-16:1) + phosphatidylcholine (1-16:0, 2-18:1) <=> cardiolipin (1-18:1, 2-16:1, 3-18:1, 4-16:1) + 1-acylglycerophosphocholine (16:0)  (mitochondrial membrane)
   Genes: TAZ1
   Evidence: PMID 22345606

62. MLCL (2-16:1, 3-18:1, 4-16:1):PC (1-16:0, 2-18:1) acyltransferase, mitochondrial membrane (r_2648), EC 2.3.1.23
   monolysocardiolipin (2-16:1, 3-18:1, 4-16:1) + phosphatidylcholine (1-16:0, 2-18:1) <=> cardiolipin (1-18:1, 2-16:1, 3-18:1, 4-16:1) + 1-acylglycerophosphocholine (16:0)  (mitochondrial membrane)
   Genes: TAZ1
   Evidence: PMID 22345606

63. MLCL (2-16:1, 3-18:1, 4-16:1):PC (1-16:1, 2-18:1) acyltransferase, mitochondrial membrane (r_2649), EC 2.3.1.23
   monolysocardiolipin (2-16:1, 3-18:1, 4-16:1) + phosphatidylcholine (1-16:1, 2-18:1) <=> cardiolipin (1-18:1, 2-16:1, 3-18:1, 4-16:1) + 1-acylglycerophosphocholine (16:1)  (mitochondrial membrane)
   Genes: TAZ1
   Evidence: PMID 22345606

64. MLCL (2-16:1, 3-18:1, 4-16:1):PC (1-18:0, 2-18:1) acyltransferase, mitochondrial membrane (r_2650), EC 2.3.1.23
   monolysocardiolipin (2-16:1, 3-18:1, 4-16:1) + phosphatidylcholine (1-18:0, 2-18:1) <=> cardiolipin (1-18:1, 2-16:1, 3-18:1, 4-16:1) + 1-acylglycerophosphocholine (18:0)  (mitochondrial membrane)
   Genes: TAZ1
   Evidence: PMID 22345606

65. MLCL (2-16:1, 3-18:1, 4-16:1):PC (1-18:1, 2-18:1) acyltransferase, mitochondrial membrane (r_2651), EC 2.3.1.23
   monolysocardiolipin (2-16:1, 3-18:1, 4-16:1) + phosphatidylcholine (1-18:1, 2-18:1) <=> cardiolipin (1-18:1, 2-16:1, 3-18:1, 4-16:1) + 1-acylglycerophosphocholine (18:1)  (mitochondrial membrane)
   Genes: TAZ1
   Evidence: PMID 22345606

66. MLCL (1-18:1, 2-16:1, 4-16:1):PC (1-16:1, 2-18:1) acyltransferase, mitochondrial membrane (r_2769), EC 2.3.1.23
   monolysocardiolipin (1-18:1, 2-16:1, 4-16:1) + phosphatidylcholine (1-16:1, 2-18:1) <=> cardiolipin (1-18:1, 2-16:1, 3-18:1, 4-16:1) + 1-acylglycerophosphocholine (16:1)  (mitochondrial membrane)
   Genes: TAZ1
   Evidence: PMID 22345606

67. MLCL (1-18:1, 2-16:1, 4-16:1):PC (1-18:0, 2-18:1) acyltransferase, mitochondrial membrane (r_2770), EC 2.3.1.23
   monolysocardiolipin (1-18:1, 2-16:1, 4-16:1) + phosphatidylcholine (1-18:0, 2-18:1) <=> cardiolipin (1-18:1, 2-16:1, 3-18:1, 4-16:1) + 1-acylglycerophosphocholine (18:0)  (mitochondrial membrane)
   Genes: TAZ1
   Evidence: PMID 22345606

68. MLCL (1-18:1, 2-16:1, 4-16:1):PC (1-18:1, 2-18:1) acyltransferase, mitochondrial membrane (r_2771), EC 2.3.1.23
   monolysocardiolipin (1-18:1, 2-16:1, 4-16:1) + phosphatidylcholine (1-18:1, 2-18:1) <=> cardiolipin (1-18:1, 2-16:1, 3-18:1, 4-16:1) + 1-acylglycerophosphocholine (18:1)  (mitochondrial membrane)
   Genes: TAZ1
   Evidence: PMID 22345606

69. MLCL (2-16:1, 3-18:0, 4-16:1):PC (1-18:1, 2-18:1) acyltransferase, mitochondrial membrane (r_2643), EC 2.3.1.23
   monolysocardiolipin (2-16:1, 3-18:0, 4-16:1) + phosphatidylcholine (1-18:1, 2-18:1) <=> cardiolipin (1-18:1, 2-16:1, 3-18:0, 4-16:1) + 1-acylglycerophosphocholine (18:1)  (mitochondrial membrane)
   Genes: TAZ1
   Evidence: PMID 22345606

70. MLCL (2-16:1, 3-18:0, 4-16:1):PC (1-16:0, 2-18:1) acyltransferase, mitochondrial membrane (r_2640), EC 2.3.1.23
   monolysocardiolipin (2-16:1, 3-18:0, 4-16:1) + phosphatidylcholine (1-16:0, 2-18:1) <=> cardiolipin (1-18:1, 2-16:1, 3-18:0, 4-16:1) + 1-acylglycerophosphocholine (16:0)  (mitochondrial membrane)
   Genes: TAZ1
   Evidence: PMID 22345606

71. MLCL (2-16:1, 3-18:0, 4-16:1):PC (1-16:1, 2-18:1) acyltransferase, mitochondrial membrane (r_2641), EC 2.3.1.23
   monolysocardiolipin (2-16:1, 3-18:0, 4-16:1) + phosphatidylcholine (1-16:1, 2-18:1) <=> cardiolipin (1-18:1, 2-16:1, 3-18:0, 4-16:1) + 1-acylglycerophosphocholine (16:1)  (mitochondrial membrane)
   Genes: TAZ1
   Evidence: PMID 22345606

72. MLCL (2-16:1, 3-16:0, 4-18:1):PC (1-16:1, 2-16:1) acyltransferase, mitochondrial membrane (r_2653), EC 2.3.1.23
   monolysocardiolipin (2-16:1, 3-16:0, 4-18:1) + phosphatidylcholine (1-16:1, 2-16:1) <=> cardiolipin (1-16:1, 2-16:1, 3-16:0, 4-18:1) + 1-acylglycerophosphocholine (16:1)  (mitochondrial membrane)
   Genes: TAZ1
   Evidence: PMID 22345606

73. CL (1-16:1, 2-16:1, 3-16:0, 4-18:1) phospholipase (3-position), mitochondrial membrane (r_2607), EC 3.5.1.-
   H2O + cardiolipin (1-16:1, 2-16:1, 3-16:0, 4-18:1) => H+ + palmitate + monolysocardiolipin (1-16:1, 2-16:1, 4-18:1)  (mitochondrial membrane)
   Genes: CLD1
   Evidence: PMID 22345606

74. MLCL (1-16:1, 2-16:1, 4-18:1):PC (1-16:0, 2-16:1) acyltransferase, mitochondrial membrane (r_2740), EC 2.3.1.23
   monolysocardiolipin (1-16:1, 2-16:1, 4-18:1) + phosphatidylcholine (1-16:0, 2-16:1) <=> cardiolipin (1-16:1, 2-16:1, 3-16:1, 4-18:1) + 1-acylglycerophosphocholine (16:0)  (mitochondrial membrane)
   Genes: TAZ1
   Evidence: PMID 22345606

75. MLCL (2-16:1, 3-16:1, 4-18:1):PC (1-16:0, 2-16:1) acyltransferase, mitochondrial membrane (r_2660), EC 2.3.1.23
   monolysocardiolipin (2-16:1, 3-16:1, 4-18:1) + phosphatidylcholine (1-16:0, 2-16:1) <=> cardiolipin (1-16:1, 2-16:1, 3-16:1, 4-18:1) + 1-acylglycerophosphocholine (16:0)  (mitochondrial membrane)
   Genes: TAZ1
   Evidence: PMID 22345606

76. MLCL (2-16:1, 3-16:1, 4-18:1):PC (1-16:1, 2-16:1) acyltransferase, mitochondrial membrane (r_2661), EC 2.3.1.23
   monolysocardiolipin (2-16:1, 3-16:1, 4-18:1) + phosphatidylcholine (1-16:1, 2-16:1) <=> cardiolipin (1-16:1, 2-16:1, 3-16:1, 4-18:1) + 1-acylglycerophosphocholine (16:1)  (mitochondrial membrane)
   Genes: TAZ1
   Evidence: PMID 22345606

77. MLCL (2-16:1, 3-16:1, 4-18:1):PC (1-18:0, 2-16:1) acyltransferase, mitochondrial membrane (r_2662), EC 2.3.1.23
   monolysocardiolipin (2-16:1, 3-16:1, 4-18:1) + phosphatidylcholine (1-18:0, 2-16:1) <=> cardiolipin (1-16:1, 2-16:1, 3-16:1, 4-18:1) + 1-acylglycerophosphocholine (18:0)  (mitochondrial membrane)
   Genes: TAZ1
   Evidence: PMID 22345606

78. MLCL (2-16:1, 3-16:1, 4-18:1):PC (1-18:1, 2-16:1) acyltransferase, mitochondrial membrane (r_2663), EC 2.3.1.23
   monolysocardiolipin (2-16:1, 3-16:1, 4-18:1) + phosphatidylcholine (1-18:1, 2-16:1) <=> cardiolipin (1-16:1, 2-16:1, 3-16:1, 4-18:1) + 1-acylglycerophosphocholine (18:1)  (mitochondrial membrane)
   Genes: TAZ1
   Evidence: PMID 22345606

79. MLCL (1-16:1, 2-16:1, 4-18:1):PC (1-16:1, 2-16:1) acyltransferase, mitochondrial membrane (r_2741), EC 2.3.1.23
   monolysocardiolipin (1-16:1, 2-16:1, 4-18:1) + phosphatidylcholine (1-16:1, 2-16:1) <=> cardiolipin (1-16:1, 2-16:1, 3-16:1, 4-18:1) + 1-acylglycerophosphocholine (16:1)  (mitochondrial membrane)
   Genes: TAZ1
   Evidence: PMID 22345606

80. MLCL (1-16:1, 2-16:1, 4-18:1):PC (1-18:0, 2-16:1) acyltransferase, mitochondrial membrane (r_2742), EC 2.3.1.23
   monolysocardiolipin (1-16:1, 2-16:1, 4-18:1) + phosphatidylcholine (1-18:0, 2-16:1) <=> cardiolipin (1-16:1, 2-16:1, 3-16:1, 4-18:1) + 1-acylglycerophosphocholine (18:0)  (mitochondrial membrane)
   Genes: TAZ1
   Evidence: PMID 22345606

81. MLCL (1-16:1, 2-16:1, 4-18:1):PC (1-18:1, 2-16:1) acyltransferase, mitochondrial membrane (r_2743), EC 2.3.1.23
   monolysocardiolipin (1-16:1, 2-16:1, 4-18:1) + phosphatidylcholine (1-18:1, 2-16:1) <=> cardiolipin (1-16:1, 2-16:1, 3-16:1, 4-18:1) + 1-acylglycerophosphocholine (18:1)  (mitochondrial membrane)
   Genes: TAZ1
   Evidence: PMID 22345606

82. MLCL (2-16:1, 3-16:0, 4-18:1):PC (1-18:1, 2-16:1) acyltransferase, mitochondrial membrane (r_2655), EC 2.3.1.23
   monolysocardiolipin (2-16:1, 3-16:0, 4-18:1) + phosphatidylcholine (1-18:1, 2-16:1) <=> cardiolipin (1-16:1, 2-16:1, 3-16:0, 4-18:1) + 1-acylglycerophosphocholine (18:1)  (mitochondrial membrane)
   Genes: TAZ1
   Evidence: PMID 22345606

83. MLCL (2-16:1, 3-16:0, 4-18:1):PC (1-16:0, 2-16:1) acyltransferase, mitochondrial membrane (r_2652), EC 2.3.1.23
   monolysocardiolipin (2-16:1, 3-16:0, 4-18:1) + phosphatidylcholine (1-16:0, 2-16:1) <=> cardiolipin (1-16:1, 2-16:1, 3-16:0, 4-18:1) + 1-acylglycerophosphocholine (16:0)  (mitochondrial membrane)
   Genes: TAZ1
   Evidence: PMID 22345606

84. MLCL (2-16:1, 3-16:0, 4-18:1):PC (1-18:0, 2-16:1) acyltransferase, mitochondrial membrane (r_2654), EC 2.3.1.23
   monolysocardiolipin (2-16:1, 3-16:0, 4-18:1) + phosphatidylcholine (1-18:0, 2-16:1) <=> cardiolipin (1-16:1, 2-16:1, 3-16:0, 4-18:1) + 1-acylglycerophosphocholine (18:0)  (mitochondrial membrane)
   Genes: TAZ1
   Evidence: PMID 22345606

85. MLCL (2-16:1, 3-16:0, 4-18:1):PC (1-18:0, 2-18:1) acyltransferase, mitochondrial membrane (r_2658), EC 2.3.1.23
   monolysocardiolipin (2-16:1, 3-16:0, 4-18:1) + phosphatidylcholine (1-18:0, 2-18:1) <=> cardiolipin (1-18:1, 2-16:1, 3-16:0, 4-18:1) + 1-acylglycerophosphocholine (18:0)  (mitochondrial membrane)
   Genes: TAZ1
   Evidence: PMID 22345606

86. CL (1-18:1, 2-16:1, 3-16:0, 4-18:1) phospholipase (3-position), mitochondrial membrane (r_2613), EC 3.5.1.-
   H2O + cardiolipin (1-18:1, 2-16:1, 3-16:0, 4-18:1) => H+ + palmitate + monolysocardiolipin (1-18:1, 2-16:1, 4-18:1)  (mitochondrial membrane)
   Genes: CLD1
   Evidence: PMID 22345606

87. MLCL (1-18:1, 2-16:1, 4-18:1):PC (1-16:0, 2-16:1) acyltransferase, mitochondrial membrane (r_2772), EC 2.3.1.23
   monolysocardiolipin (1-18:1, 2-16:1, 4-18:1) + phosphatidylcholine (1-16:0, 2-16:1) <=> cardiolipin (1-18:1, 2-16:1, 3-16:1, 4-18:1) + 1-acylglycerophosphocholine (16:0)  (mitochondrial membrane)
   Genes: TAZ1
   Evidence: PMID 22345606

88. MLCL (2-16:1, 3-16:1, 4-18:1):PC (1-16:0, 2-18:1) acyltransferase, mitochondrial membrane (r_2664), EC 2.3.1.23
   monolysocardiolipin (2-16:1, 3-16:1, 4-18:1) + phosphatidylcholine (1-16:0, 2-18:1) <=> cardiolipin (1-18:1, 2-16:1, 3-16:1, 4-18:1) + 1-acylglycerophosphocholine (16:0)  (mitochondrial membrane)
   Genes: TAZ1
   Evidence: PMID 22345606

89. MLCL (2-16:1, 3-16:1, 4-18:1):PC (1-16:1, 2-18:1) acyltransferase, mitochondrial membrane (r_2665), EC 2.3.1.23
   monolysocardiolipin (2-16:1, 3-16:1, 4-18:1) + phosphatidylcholine (1-16:1, 2-18:1) <=> cardiolipin (1-18:1, 2-16:1, 3-16:1, 4-18:1) + 1-acylglycerophosphocholine (16:1)  (mitochondrial membrane)
   Genes: TAZ1
   Evidence: PMID 22345606

90. MLCL (2-16:1, 3-16:1, 4-18:1):PC (1-18:0, 2-18:1) acyltransferase, mitochondrial membrane (r_2666), EC 2.3.1.23
   monolysocardiolipin (2-16:1, 3-16:1, 4-18:1) + phosphatidylcholine (1-18:0, 2-18:1) <=> cardiolipin (1-18:1, 2-16:1, 3-16:1, 4-18:1) + 1-acylglycerophosphocholine (18:0)  (mitochondrial membrane)
   Genes: TAZ1
   Evidence: PMID 22345606

91. MLCL (2-16:1, 3-16:1, 4-18:1):PC (1-18:1, 2-18:1) acyltransferase, mitochondrial membrane (r_2667), EC 2.3.1.23
   monolysocardiolipin (2-16:1, 3-16:1, 4-18:1) + phosphatidylcholine (1-18:1, 2-18:1) <=> cardiolipin (1-18:1, 2-16:1, 3-16:1, 4-18:1) + 1-acylglycerophosphocholine (18:1)  (mitochondrial membrane)
   Genes: TAZ1
   Evidence: PMID 22345606

92. MLCL (1-18:1, 2-16:1, 4-18:1):PC (1-16:1, 2-16:1) acyltransferase, mitochondrial membrane (r_2773), EC 2.3.1.23
   monolysocardiolipin (1-18:1, 2-16:1, 4-18:1) + phosphatidylcholine (1-16:1, 2-16:1) <=> cardiolipin (1-18:1, 2-16:1, 3-16:1, 4-18:1) + 1-acylglycerophosphocholine (16:1)  (mitochondrial membrane)
   Genes: TAZ1
   Evidence: PMID 22345606

93. MLCL (1-18:1, 2-16:1, 4-18:1):PC (1-18:0, 2-16:1) acyltransferase, mitochondrial membrane (r_2774), EC 2.3.1.23
   monolysocardiolipin (1-18:1, 2-16:1, 4-18:1) + phosphatidylcholine (1-18:0, 2-16:1) <=> cardiolipin (1-18:1, 2-16:1, 3-16:1, 4-18:1) + 1-acylglycerophosphocholine (18:0)  (mitochondrial membrane)
   Genes: TAZ1
   Evidence: PMID 22345606

94. MLCL (1-18:1, 2-16:1, 4-18:1):PC (1-18:1, 2-16:1) acyltransferase, mitochondrial membrane (r_2775), EC 2.3.1.23
   monolysocardiolipin (1-18:1, 2-16:1, 4-18:1) + phosphatidylcholine (1-18:1, 2-16:1) <=> cardiolipin (1-18:1, 2-16:1, 3-16:1, 4-18:1) + 1-acylglycerophosphocholine (18:1)  (mitochondrial membrane)
   Genes: TAZ1
   Evidence: PMID 22345606

95. MLCL (2-16:1, 3-16:0, 4-18:1):PC (1-18:1, 2-18:1) acyltransferase, mitochondrial membrane (r_2659), EC 2.3.1.23
   monolysocardiolipin (2-16:1, 3-16:0, 4-18:1) + phosphatidylcholine (1-18:1, 2-18:1) <=> cardiolipin (1-18:1, 2-16:1, 3-16:0, 4-18:1) + 1-acylglycerophosphocholine (18:1)  (mitochondrial membrane)
   Genes: TAZ1
   Evidence: PMID 22345606

96. MLCL (2-16:1, 3-16:0, 4-18:1):PC (1-16:0, 2-18:1) acyltransferase, mitochondrial membrane (r_2656), EC 2.3.1.23
   monolysocardiolipin (2-16:1, 3-16:0, 4-18:1) + phosphatidylcholine (1-16:0, 2-18:1) <=> cardiolipin (1-18:1, 2-16:1, 3-16:0, 4-18:1) + 1-acylglycerophosphocholine (16:0)  (mitochondrial membrane)
   Genes: TAZ1
   Evidence: PMID 22345606

97. MLCL (2-16:1, 3-16:0, 4-18:1):PC (1-16:1, 2-18:1) acyltransferase, mitochondrial membrane (r_2657), EC 2.3.1.23
   monolysocardiolipin (2-16:1, 3-16:0, 4-18:1) + phosphatidylcholine (1-16:1, 2-18:1) <=> cardiolipin (1-18:1, 2-16:1, 3-16:0, 4-18:1) + 1-acylglycerophosphocholine (16:1)  (mitochondrial membrane)
   Genes: TAZ1
   Evidence: PMID 22345606

98. MLCL (2-18:1, 3-16:0, 4-16:1):PC (1-16:1, 2-16:1) acyltransferase, mitochondrial membrane (r_2669), EC 2.3.1.23
   monolysocardiolipin (2-18:1, 3-16:0, 4-16:1) + phosphatidylcholine (1-16:1, 2-16:1) <=> cardiolipin (1-16:1, 2-18:1, 3-16:0, 4-16:1) + 1-acylglycerophosphocholine (16:1)  (mitochondrial membrane)
   Genes: TAZ1
   Evidence: PMID 22345606

99. CL (1-16:1, 2-18:1, 3-16:0, 4-16:1) phospholipase (3-position), mitochondrial membrane (r_2617), EC 3.5.1.-
   H2O + cardiolipin (1-16:1, 2-18:1, 3-16:0, 4-16:1) => H+ + palmitate + monolysocardiolipin (1-16:1, 2-18:1, 4-16:1)  (mitochondrial membrane)
   Genes: CLD1
   Evidence: PMID 22345606

100. MLCL (1-16:1, 2-18:1, 4-16:1):PC (1-16:0, 2-16:1) acyltransferase, mitochondrial membrane (r_2796), EC 2.3.1.23
   monolysocardiolipin (1-16:1, 2-18:1, 4-16:1) + phosphatidylcholine (1-16:0, 2-16:1) <=> cardiolipin (1-16:1, 2-18:1, 3-16:1, 4-16:1) + 1-acylglycerophosphocholine (16:0)  (mitochondrial membrane)
   Genes: TAZ1
   Evidence: PMID 22345606

101. MLCL (2-18:1, 3-16:1, 4-16:1):PC (1-16:0, 2-16:1) acyltransferase, mitochondrial membrane (r_2676), EC 2.3.1.23
   monolysocardiolipin (2-18:1, 3-16:1, 4-16:1) + phosphatidylcholine (1-16:0, 2-16:1) <=> cardiolipin (1-16:1, 2-18:1, 3-16:1, 4-16:1) + 1-acylglycerophosphocholine (16:0)  (mitochondrial membrane)
   Genes: TAZ1
   Evidence: PMID 22345606

102. MLCL (2-18:1, 3-16:1, 4-16:1):PC (1-16:1, 2-16:1) acyltransferase, mitochondrial membrane (r_2677), EC 2.3.1.23
   monolysocardiolipin (2-18:1, 3-16:1, 4-16:1) + phosphatidylcholine (1-16:1, 2-16:1) <=> cardiolipin (1-16:1, 2-18:1, 3-16:1, 4-16:1) + 1-acylglycerophosphocholine (16:1)  (mitochondrial membrane)
   Genes: TAZ1
   Evidence: PMID 22345606

103. MLCL (2-18:1, 3-16:1, 4-16:1):PC (1-18:0, 2-16:1) acyltransferase, mitochondrial membrane (r_2678), EC 2.3.1.23
   monolysocardiolipin (2-18:1, 3-16:1, 4-16:1) + phosphatidylcholine (1-18:0, 2-16:1) <=> cardiolipin (1-16:1, 2-18:1, 3-16:1, 4-16:1) + 1-acylglycerophosphocholine (18:0)  (mitochondrial membrane)
   Genes: TAZ1
   Evidence: PMID 22345606

104. MLCL (2-18:1, 3-16:1, 4-16:1):PC (1-18:1, 2-16:1) acyltransferase, mitochondrial membrane (r_2679), EC 2.3.1.23
   monolysocardiolipin (2-18:1, 3-16:1, 4-16:1) + phosphatidylcholine (1-18:1, 2-16:1) <=> cardiolipin (1-16:1, 2-18:1, 3-16:1, 4-16:1) + 1-acylglycerophosphocholine (18:1)  (mitochondrial membrane)
   Genes: TAZ1
   Evidence: PMID 22345606

105. MLCL (1-16:1, 2-18:1, 4-16:1):PC (1-16:1, 2-16:1) acyltransferase, mitochondrial membrane (r_2797), EC 2.3.1.23
   monolysocardiolipin (1-16:1, 2-18:1, 4-16:1) + phosphatidylcholine (1-16:1, 2-16:1) <=> cardiolipin (1-16:1, 2-18:1, 3-16:1, 4-16:1) + 1-acylglycerophosphocholine (16:1)  (mitochondrial membrane)
   Genes: TAZ1
   Evidence: PMID 22345606

106. MLCL (1-16:1, 2-18:1, 4-16:1):PC (1-18:0, 2-16:1) acyltransferase, mitochondrial membrane (r_2798), EC 2.3.1.23
   monolysocardiolipin (1-16:1, 2-18:1, 4-16:1) + phosphatidylcholine (1-18:0, 2-16:1) <=> cardiolipin (1-16:1, 2-18:1, 3-16:1, 4-16:1) + 1-acylglycerophosphocholine (18:0)  (mitochondrial membrane)
   Genes: TAZ1
   Evidence: PMID 22345606

107. MLCL (1-16:1, 2-18:1, 4-16:1):PC (1-18:1, 2-16:1) acyltransferase, mitochondrial membrane (r_2799), EC 2.3.1.23
   monolysocardiolipin (1-16:1, 2-18:1, 4-16:1) + phosphatidylcholine (1-18:1, 2-16:1) <=> cardiolipin (1-16:1, 2-18:1, 3-16:1, 4-16:1) + 1-acylglycerophosphocholine (18:1)  (mitochondrial membrane)
   Genes: TAZ1
   Evidence: PMID 22345606

108. MLCL (2-18:1, 3-16:0, 4-16:1):PC (1-18:1, 2-16:1) acyltransferase, mitochondrial membrane (r_2671), EC 2.3.1.23
   monolysocardiolipin (2-18:1, 3-16:0, 4-16:1) + phosphatidylcholine (1-18:1, 2-16:1) <=> cardiolipin (1-16:1, 2-18:1, 3-16:0, 4-16:1) + 1-acylglycerophosphocholine (18:1)  (mitochondrial membrane)
   Genes: TAZ1
   Evidence: PMID 22345606

109. MLCL (2-18:1, 3-16:0, 4-16:1):PC (1-16:0, 2-16:1) acyltransferase, mitochondrial membrane (r_2668), EC 2.3.1.23
   monolysocardiolipin (2-18:1, 3-16:0, 4-16:1) + phosphatidylcholine (1-16:0, 2-16:1) <=> cardiolipin (1-16:1, 2-18:1, 3-16:0, 4-16:1) + 1-acylglycerophosphocholine (16:0)  (mitochondrial membrane)
   Genes: TAZ1
   Evidence: PMID 22345606

110. MLCL (2-18:1, 3-16:0, 4-16:1):PC (1-18:0, 2-16:1) acyltransferase, mitochondrial membrane (r_2670), EC 2.3.1.23
   monolysocardiolipin (2-18:1, 3-16:0, 4-16:1) + phosphatidylcholine (1-18:0, 2-16:1) <=> cardiolipin (1-16:1, 2-18:1, 3-16:0, 4-16:1) + 1-acylglycerophosphocholine (18:0)  (mitochondrial membrane)
   Genes: TAZ1
   Evidence: PMID 22345606

111. MLCL (2-18:1, 3-16:0, 4-16:1):PC (1-18:0, 2-18:1) acyltransferase, mitochondrial membrane (r_2674), EC 2.3.1.23
   monolysocardiolipin (2-18:1, 3-16:0, 4-16:1) + phosphatidylcholine (1-18:0, 2-18:1) <=> 1-acylglycerophosphocholine (18:0) + cardiolipin (1-18:1, 2-18:1, 3-16:0, 4-16:1)  (mitochondrial membrane)
   Genes: TAZ1
   Evidence: PMID 22345606

112. MLCL (2-18:1, 3-16:1, 4-16:1):PC (1-18:0, 2-18:1) acyltransferase, mitochondrial membrane (r_2682), EC 2.3.1.23
   monolysocardiolipin (2-18:1, 3-16:1, 4-16:1) + phosphatidylcholine (1-18:0, 2-18:1) <=> 1-acylglycerophosphocholine (18:0) + cardiolipin (1-18:1, 2-18:1, 3-16:1, 4-16:1)  (mitochondrial membrane)
   Genes: TAZ1
   Evidence: PMID 22345606